Valine, leucine, and isoleucine metabolism in an organism or community that the file does not name
Subsystem of iECW_1372 (pascalaldo/bigg_models_data), a genome-scale metabolic model of an organism or community that the file does not name. It holds 16 reactions and 15 genes.
The model file names no subsystems; reactions are grouped by the subsystem or pathway that their identifiers have in BiGG, VMH, KEGG or MetaCyc, so a group may be only a fragment of its pathway.

- (R)-2,3-Dihydroxy-3-methylbutanoate => 3-Methyl-2-oxobutanoate + H2O in the cytosol. dihydroxy-acid dehydratase (2,3-dihydroxy-3-methylbutanoate) (EC 4.2.1.9), encoded by ECW_m4070.
- 3-Methyl-2-oxobutanoate + Acetyl-CoA + H2O => 3-Carboxy-3-hydroxy-4-methylpentanoate + CoA + H+ in the cytosol. 2-isopropylmalate synthase (EC 2.3.3.13), encoded by ECW_m0074.
- 2-Isopropylmaleate + H2O <=> 3-Carboxy-3-hydroxy-4-methylpentanoate in the cytosol. 2-isopropylmalate hydratase (EC 4.2.1.33), encoded by ECW_m0071 and ECW_m0072.
- 2-Oxoglutarate + L-Valine <=> 3-Methyl-2-oxobutanoate + L-Glutamate in the cytosol. valine transaminase (EC 2.6.1.42, 2.6.1.6), encoded by ECW_m4069.
- 3-Methyl-2-oxobutanoate + L-Alanine <=> Pyruvate + L-Valine in the cytosol. Valine-pyruvate aminotransferase (EC 2.6.1.66), encoded by ECW_m3846.
- 2-Oxobutanoate + H+ + Pyruvate => (S)-2-Aceto-2-hydroxybutanoate + CO2 in the cytosol. 2-aceto-2-hydroxybutanoate synthase (EC 2.2.1.6), encoded by (ECW_m3968 and ECW_m3969) or (ECW_m0077 and ECW_m0078).
- (S)-2-Aceto-2-hydroxybutanoate + H+ + NADPH <=> (R)-2,3-Dihydroxy-3-methylpentanoate + NADP+ in the cytosol. ketol-acid reductoisomerase (2-Acetolactate) (EC 1.1.1.86), encoded by ECW_m4073.
- (R)-2,3-Dihydroxy-3-methylpentanoate => (S)-3-Methyl-2-oxopentanoate + H2O in the cytosol. Dihydroxy-acid dehydratase (2,3-dihydroxy-3-methylpentanoate) (EC 4.2.1.9), encoded by ECW_m4070.
- 2-Oxoglutarate + L-Isoleucine <=> (S)-3-Methyl-2-oxopentanoate + L-Glutamate in the cytosol. isoleucine transaminase (EC 2.6.1.42), encoded by ECW_m4069.
- 4-Methyl-2-oxopentanoate + L-Glutamate => 2-Oxoglutarate + L-Leucine in the cytosol. leucine transaminase (irreversible) (EC 2.6.1.42, 2.6.1.6, 2.6.1.67), encoded by ECW_m4069 or ECW_m4419.
- H+ + 2 Pyruvate => (S)-2-Acetolactate + CO2 in the cytosol. acetolactate synthase (EC 2.2.1.6), encoded by (ECW_m3968 and ECW_m3969) or (ECW_m0077 and ECW_m0078).
- (R)-2,3-Dihydroxy-3-methylbutanoate + NADP+ <=> (S)-2-Acetolactate + H+ + NADPH in the cytosol. ketol-acid reductoisomerase (2,3-dihydroxy-3-methylbutanoate) (EC 1.1.1.383, 1.1.1.86), encoded by ECW_m4073.
- 3-Carboxy-2-hydroxy-4-methylpentanoate + NAD+ => 3-Carboxy-4-methyl-2-oxopentanoate + H+ + NADH in the cytosol. 3-isopropylmalate dehydrogenase (EC 1.1.1.85), encoded by ECW_m0073.
- 3-Carboxy-4-methyl-2-oxopentanoate + H+ => 4-Methyl-2-oxopentanoate + CO2 in the cytosol. 2-Oxo-4-methyl-3-carboxypentanoate decarboxylation (EC 1.1.1.85), spontaneous (no gene).
- 3-Carboxy-2-hydroxy-4-methylpentanoate <=> 2-Isopropylmaleate + H2O in the cytosol. 3-isopropylmalate dehydratase (EC 4.2.1.33), encoded by ECW_m0071 and ECW_m0072.
- L-Threonine => 2-Oxobutanoate + Ammonium in the cytosol. L-threonine deaminase (EC 4.3.1.19), encoded by ECW_m3386 or ECW_m4071.

Genes: ECW_m3968, ECW_m3969, ECW_m0077, ECW_m0078, ECW_m4070, ECW_m4069, ECW_m0073, ECW_m0071, ECW_m0072, ECW_m0074, ECW_m4073, ECW_m4419, ECW_m3386, ECW_m4071, ECW_m3846